A KEGG organism pathway
Organism: Streptomyces sp. ICC1 (Prokaryotes > Bacteria > Actinomycetota > Streptomyces)
The steps and any description are KEGG's general ones. This genome's genes are matched to them by orthology.
Only part of this genome's gene assignments is listed here.

## Genes
DRB96_25715: 50S ribosomal protein L10 [K02864]
rplK (DRB96_25730): large subunit ribosomal protein L11 [K02867]
DRB96_07720: 50S ribosomal protein L18 [K02881]
rplU (DRB96_02585): large subunit ribosomal protein L21 [K02888]
DRB96_07780: 50S ribosomal protein L22 [K02890]
DRB96_07750: 50S ribosomal protein L24 [K02895]
DRB96_02590: 50S ribosomal protein L27 [K02899]
rpmB (DRB96_23390): large subunit ribosomal protein L28 [K02902]
rpmB (DRB96_37235): large subunit ribosomal protein L28 [K02902]
rpmG (DRB96_28710): large subunit ribosomal protein L33 [K02913]
rpmG (DRB96_37230): large subunit ribosomal protein L33 [K02913]
rpmI (DRB96_04660): large subunit ribosomal protein L35 [K02916]
DRB96_18970: hypothetical protein [K02935]
DRB96_07885: 30S ribosomal protein S12 [K02950]
DRB96_25175: 30S ribosomal protein S16 [K02959]
rpsR (DRB96_11350): small subunit ribosomal protein S18 [K02963]
rpsR (DRB96_32360): small subunit ribosomal protein S18 [K02963]
rpsB (DRB96_30450): small subunit ribosomal protein S2 [K02967]
DRB96_07880: 30S ribosomal protein S7 [K02992]

The pathway described above: Ribosome - Streptomyces sp. ICC1
KEGG pathway stii03010
Class: Genetic Information Processing > Translation
